# Cardiolipin Biosynthesis CL(10:0/a-17:0/21:0/25:0) (SMP0179956)

Organism: Homo sapiens
Category: Metabolic

## Description
Cardiolipin (CL) is an important component of the inner mitochondrial membrane where it constitutes about 20% of the total lipid composition. It is essential for the optimal function of numerous enzymes that are involved in mitochondrial energy metabolism (Wikipedia). Cardiolipin biosynthesis occurs mainly in the mitochondria, but there also exists an alternative synthesis route for CDP-diacylglycerol that takes place in the endoplasmic reticulum. This second route may supplement this pathway. All membrane-localized enzymes are coloured dark green in the image. First, dihydroxyacetone phosphate (or glycerone phosphate) from glycolysis is used by the cytosolic enzyme glycerol-3-phosphate dehydrogenase [NAD(+)] to synthesize sn-glycerol 3-phosphate. Second, the mitochondrial outer membrane enzyme glycerol-3-phosphate acyltransferase esterifies an acyl-group to the sn-1 position of sn-glycerol 3-phosphate to form 1-acyl-sn-glycerol 3-phosphate (lysophosphatidic acid or LPA). Third, the enzyme 1-acyl-sn-glycerol-3-phosphate acyltransferase converts LPA into phosphatidic acid (PA or 1,2-diacyl-sn-glycerol 3-phosphate) by esterifying an acyl-group to the sn-2 position of the glycerol backbone. PA is then transferred to the inner mitochondrial membrane to continue cardiolipin synthesis. Fourth, magnesium-dependent phosphatidate cytidylyltransferase catalyzes the conversion of PA into CDP-diacylglycerol. Fifth, CDP-diacylglycerol--glycerol-3-phosphate 3-phosphatidyltransferase synthesizes phosphatidylglycerophosphate (PGP). Sixth, phosphatidylglycerophosphatase and protein-tyrosine phosphatase dephosphorylates PGP to form phosphatidylglycerol (PG). Last, cardiolipin synthase catalyzes the synthesis of cardiolipin by transferring a phosphatidyl group from a second CDP-diacylglycerol to PG. It requires a divalent metal cation cofactor.

## References
PMID 16678169, PMID 21173190, PMID 22409430, PMID 18238778, PMID 16460752, PMID 24549054, PMID 7772607, PMID 14702039, PMID 17974005